One subsystem of SRR9222124.asm1 (Gibbons-Lab/2021_microbiome_course_data), a genome-scale metabolic model of an organism or community that the file does not name: 13 reactions and 12 genes.
The model file names no subsystems; reactions are grouped by the subsystem or pathway that their identifiers have in BiGG, VMH, KEGG or MetaCyc, so a group may be only a fragment of its pathway.

1. Alkaline phosphatase  Dihydroneopterin, EC 3.1.3.1
   2-Amino-4-hydroxy-6-(erythro-1,2,3-trihydroxypropyl)dihydropteridine triphosphate + 3 H2O -> Dihydroneopterin + 2 H+ + 3 Phosphate  (cytosol)
   Genes: k79_30_58 or k79_55_72

2. Folate reductase, EC 1.5.1.3
   Folate + NADPH + H+ -> 7,8-Dihydrofolate + NADP+  (cytosol)
   Genes: k79_79_53

3. Formate-tetrahydrofolate ligase, EC 6.3.4.3
   ATP + Formate + 5,6,7,8-Tetrahydrofolate -> 10-Formyltetrahydrofolate + ADP + Phosphate  (cytosol)
   Genes: k79_103_26 or k79_87_12

4. Methenyltetrahydrofolate cyclohydrolase, EC 1.5.1.15, 3.5.4.9
   H2O + 5,10-Methenyltetrahydrofolate <-> 10-Formyltetrahydrofolate + H+  (cytosol)
   Genes: k79_103_26 or k79_87_12

5. Glycolaldehyde dehydrogenase, EC 1.2.1.21
   Glycolaldehyde + H2O + NAD+ -> Glycolate + 2 H+ + NADH  (cytosol)
   Genes: k79_55_63

6. Glycine Cleavage System, EC 1.4.4.2, 1.8.1.4, 2.1.2.10
   Glycine + NAD+ + 5,6,7,8-Tetrahydrofolate -> CO2 + 5,10-Methylenetetrahydrofolate + NADH + Ammonium  (cytosol)
   Genes: k79_89_173

7. Methylenetetrahydrofolate dehydrogenase (NADP), EC 1.5.1.5
   5,10-Methylenetetrahydrofolate + NADP+ <-> 5,10-Methenyltetrahydrofolate + NADPH  (cytosol)
   Genes: k79_103_26 or k79_87_12

8. Methenyltetrahydrofolate cyclohydrolase, EC 1.5.1.15, 3.5.4.9
   H2O + 5,10-Methenyltetrahydrofolate -> 10-Formyltetrahydrofolate + H+  (cytosol)
   Genes: k79_103_26

9. Tetrahydrofolate aminomethyltransferase, EC 2.1.2.10
   H2O + 5,10-Methenyltetrahydrofolate -> 5-Formyltetrahydrofolate + H+  (cytosol)
   Genes: k79_103_27

10. 5 formethyltetrahydrofolate cyclo ligase, EC 6.3.3.2
   5-Formyltetrahydrofolate + ATP -> ADP + 5,10-Methenyltetrahydrofolate + Phosphate  (cytosol)
   Genes: k79_66_21

11. Methylenetetrahydrofolate dehydrogenase  NAD, EC 1.5.1.15
   5,10-Methylenetetrahydrofolate + NAD+ -> 5,10-Methenyltetrahydrofolate + NADH  (cytosol)
   Genes: k79_103_26

12. 2-amino-4-hydroxy-6-hydroxymethyldihydropteridine diphosphokinase
   2 Amino 4 hydroxy 6 hydroxymethyl 7 8 dihydropteridine + ATP -> 2 Amino 4 hydroxy 6 hydroxymethyl 7 8 dihydropteridine diphosphate + AMP + H+  (cytosol)
   Genes: k79_24_26 or k79_24_28 or k79_68_97

13. Dihydropteroate synthase, EC 2.5.1.15
   2 Amino 4 hydroxy 6 hydroxymethyl 7 8 dihydropteridine diphosphate + 4-Aminobenzoate -> Dihydropteroate + Diphosphate  (cytosol)
   Genes: k79_24_26

Subsystem: Folate Metabolism